Peroxisome - Acidithiobacillus sp. M4-SHS-6
KEGG pathway acms04146
Organism: Acidithiobacillus sp. M4-SHS-6 (Prokaryotes > Bacteria > other Pseudomonadota > Acidithiobacillus)
Derived from the reference map by orthology, which does not show that the pathway is active here.
Only part of this genome's gene assignments is listed here.
Class: Cellular Processes > Transport and catabolism

[Genes]
  icd (ACJU26_01980): isocitrate dehydrogenase [K00031; EC 1.1.1.42]
